One subsystem of AGORA2 Escherichia coli EC4437, a genome-scale metabolic model of Escherichia coli EC4437, version 2.01: 1139 reactions (part 1 of 5).

1. 1,5-Diaminopentane diffusion extracellular to periplasm
   1,5-Diaminopentane [extracellular space] <=> 1,5-Diaminopentane [periplasm]

2. Lysine/Cadaverine antiporter, periplasmatic
   1,5-Diaminopentane [cytosol] + H+ [periplasm] + L-lysine [periplasm] <=> 1,5-Diaminopentane [periplasm] + H+ [cytosol] + L-lysine [cytosol]

3. L-lysine reversible transport via proton symport, periplasmatic
   H+ [periplasm] + L-lysine [periplasm] <=> H+ [cytosol] + L-lysine [cytosol]

4. L-lysine transport out via proton antiport (cytoplasm to extracellular), periplasmatic
   H+ [periplasm] + L-lysine [cytosol] => H+ [cytosol] + L-lysine [periplasm]

5. L-lysine diffusion extracellular to periplasm
   L-lysine [extracellular space] <=> L-lysine [periplasm]

6. 1,5-Diaminopentane (cadaverine) export, periplasmatic
   1,5-Diaminopentane [cytosol] => 1,5-Diaminopentane [periplasm]

7. 1-hydroxy S-ibuprofen-glucuronide diffusion extracellular to periplasm
   1-hydroxy S-ibuprofen-glucuronide [extracellular space] <=> 1-hydroxy S-ibuprofen-glucuronide [periplasm]

8. Glucuronate transport in via proton symport (in),1-hydroxy S-ibuprofen-glucuronide, periplasmatic
   1-hydroxy S-ibuprofen-glucuronide [periplasm] + H+ [periplasm] => 1-hydroxy S-ibuprofen-glucuronide [cytosol] + H+ [cytosol]

9. beta-glucuronidase reaction product export,1-hydroxy S-ibuprofen, periplasmatic
   1-hydroxy S-ibuprofen [cytosol] => 1-hydroxy S-ibuprofen [periplasm]

10. 1-hydroxy S-ibuprofen diffusion extracellular to periplasm
   1-hydroxy S-ibuprofen [extracellular space] <=> 1-hydroxy S-ibuprofen [periplasm]

11. 1-OH-midazolam-glucuronide diffusion extracellular to periplasm
   1-OH-midazolam-glucuronide [extracellular space] <=> 1-OH-midazolam-glucuronide [periplasm]

12. Glucuronate transport in via proton symport 1-OH-midazolam-glucuronide, periplasmatic
   1-OH-midazolam-glucuronide [periplasm] + H+ [periplasm] => 1-OH-midazolam-glucuronide [cytosol] + H+ [cytosol]

13. beta-glucuronidase reaction product export 1-OH-midazolam, periplasmatic
   1-OH-midazolam [cytosol] => 1-OH-midazolam [periplasm]

14. 1-OH-midazolam diffusion extracellular to periplasm
   1-OH-midazolam [extracellular space] <=> 1-OH-midazolam [periplasm]

15. 2-Dehydro-3-deoxy-D-gluconate diffusion extracellular to periplasm
   2-Dehydro-3-deoxy-D-gluconate [extracellular space] <=> 2-Dehydro-3-deoxy-D-gluconate [periplasm]

16. 2-dehydro-3-deoxy-D-gluconate transport via proton symport, reversible, periplasmatic
   2-Dehydro-3-deoxy-D-gluconate [periplasm] + H+ [periplasm] <=> 2-Dehydro-3-deoxy-D-gluconate [cytosol] + H+ [cytosol]

17. 2-Demethylmenaquinone 8 diffusion extracellular to periplasm
   2-Demethylmenaquinone 8 [extracellular space] <=> 2-Demethylmenaquinone 8 [periplasm]

18. 2-Demethylmenaquinone 8 uptake via ABC transporter, periplasmatic
   2-Demethylmenaquinone 8 [periplasm] + ATP [cytosol] + H2O [cytosol] => 2-Demethylmenaquinone 8 [cytosol] + ADP [cytosol] + H+ [cytosol] + phosphate [cytosol]

19. 2-hydroxy-atorvastatin-acyl-glucuronide diffusion extracellular to periplasm
   2-hydroxy-atorvastatin-acyl-glucuronide [extracellular space] <=> 2-hydroxy-atorvastatin-acyl-glucuronide [periplasm]

20. Glucuronate transport in via proton symport 2-hydroxy-atorvastatin-acyl-glucuronide, periplasmatic
   2-hydroxy-atorvastatin-acyl-glucuronide [periplasm] + H+ [periplasm] => 2-hydroxy-atorvastatin-acyl-glucuronide [cytosol] + H+ [cytosol]

21. beta-glucuronidase reaction product export 2-hydroxy-atorvastatin-acid / ortho-hydroxy-atorvastatin acid, periplasmatic
   2-hydroxy-atorvastatin-acid / ortho-hydroxy-atorvastatin acid [cytosol] => 2-hydroxy-atorvastatin-acid / ortho-hydroxy-atorvastatin acid [periplasm]

22. 2-hydroxy-atorvastatin-acid / ortho-hydroxy-atorvastatin acid diffusion extracellular to periplasm
   2-hydroxy-atorvastatin-acid / ortho-hydroxy-atorvastatin acid [extracellular space] <=> 2-hydroxy-atorvastatin-acid / ortho-hydroxy-atorvastatin acid [periplasm]

23. 2-hydroxy-atorvastatin-lactone-glucuronide diffusion extracellular to periplasm
   2-hydroxy-atorvastatin-lactone-glucuronide [extracellular space] <=> 2-hydroxy-atorvastatin-lactone-glucuronide [periplasm]

24. Glucuronate transport in via proton symport 2-hydroxy-atorvastatin-lactone-glucuronide, periplasmatic
   2-hydroxy-atorvastatin-lactone-glucuronide [periplasm] + H+ [periplasm] => 2-hydroxy-atorvastatin-lactone-glucuronide [cytosol] + H+ [cytosol]

25. beta-glucuronidase reaction product export 2-hydroxy-atorvastatin-lactone / ortho-hydroxy-atorvastatin lactone, periplasmatic
   2-hydroxy-atorvastatin-lactone / ortho-hydroxy-atorvastatin lactone [cytosol] => 2-hydroxy-atorvastatin-lactone / ortho-hydroxy-atorvastatin lactone [periplasm]

26. 2-hydroxy-atorvastatin-lactone / ortho-hydroxy-atorvastatin lactone diffusion extracellular to periplasm
   2-hydroxy-atorvastatin-lactone / ortho-hydroxy-atorvastatin lactone [extracellular space] <=> 2-hydroxy-atorvastatin-lactone / ortho-hydroxy-atorvastatin lactone [periplasm]

27. 2-hydroxy S-ibuprofen-glucuronide diffusion extracellular to periplasm
   2-hydroxy S-ibuprofen-glucuronide [extracellular space] <=> 2-hydroxy S-ibuprofen-glucuronide [periplasm]

28. Glucuronate transport in via proton symport (in),2-hydroxy S-ibuprofen-glucuronide, periplasmatic
   2-hydroxy S-ibuprofen-glucuronide [periplasm] + H+ [periplasm] => 2-hydroxy S-ibuprofen-glucuronide [cytosol] + H+ [cytosol]

29. beta-glucuronidase reaction product export,2-hydroxy-S-ibuprofen, periplasmatic
   2-hydroxy-S-ibuprofen [cytosol] => 2-hydroxy-S-ibuprofen [periplasm]

30. 2-hydroxy-S-ibuprofen diffusion extracellular to periplasm
   2-hydroxy-S-ibuprofen [extracellular space] <=> 2-hydroxy-S-ibuprofen [periplasm]

31. 2-Oxobutanoate diffusion extracellular to periplasm
   2-Oxobutanoate [extracellular space] <=> 2-Oxobutanoate [periplasm]

32. 2-Oxobutanoate transport via proton symport, reversible, periplasmatic
   2-Oxobutanoate [periplasm] + H+ [periplasm] <=> 2-Oxobutanoate [cytosol] + H+ [cytosol]

33. 2-Hydroxy Carbamazepine Glucuronide diffusion extracellular to periplasm
   2-Hydroxy Carbamazepine Glucuronide [extracellular space] <=> 2-Hydroxy Carbamazepine Glucuronide [periplasm]

34. Glucuronate transport in via proton symport 2-Hydroxy Carbamazepine Glucuronide, periplasmatic
   2-Hydroxy Carbamazepine Glucuronide [periplasm] + H+ [periplasm] => 2-Hydroxy Carbamazepine Glucuronide [cytosol] + H+ [cytosol]

35. beta-glucuronidase reaction product export 2-Hydroxycarbamazepine, periplasmatic
   2-Hydroxycarbamazepine [cytosol] => 2-Hydroxycarbamazepine [periplasm]

36. 2-Hydroxycarbamazepine diffusion extracellular to periplasm
   2-Hydroxycarbamazepine [extracellular space] <=> 2-Hydroxycarbamazepine [periplasm]

37. 2-Hydroxymetronidazole Glucuronide diffusion extracellular to periplasm
   2-Hydroxymetronidazole Glucuronide [extracellular space] <=> 2-Hydroxymetronidazole Glucuronide [periplasm]

38. Glucuronate transport in via proton symport 2-Hydroxymetronidazole Glucuronide, periplasmatic
   2-Hydroxymetronidazole Glucuronide [periplasm] + H+ [periplasm] => 2-Hydroxymetronidazole Glucuronide [cytosol] + H+ [cytosol]

39. beta-glucuronidase reaction product export 2-Hydroxymetronidazole, periplasmatic
   2-Hydroxymetronidazole [cytosol] => 2-Hydroxymetronidazole [periplasm]

40. 2-Hydroxymetronidazole diffusion extracellular to periplasm
   2-Hydroxymetronidazole [extracellular space] <=> 2-Hydroxymetronidazole [periplasm]

41. L-dopa diffusion extracellular to periplasm
   L-dopa [extracellular space] <=> L-dopa [periplasm]

42. L-Dopa/Dopamine antiport, periplasmatic
   L-dopa [periplasm] + Dopamine [cytosol] <=> L-dopa [cytosol] + Dopamine [periplasm]

43. Dopamine diffusion extracellular to periplasm
   Dopamine [extracellular space] <=> Dopamine [periplasm]

44. 3-hydroxy S-ibuprofen-glucuronide diffusion extracellular to periplasm
   3-hydroxy S-ibuprofen-glucuronide [extracellular space] <=> 3-hydroxy S-ibuprofen-glucuronide [periplasm]

45. Glucuronate transport in via proton symport (in),3-hydroxy S-ibuprofen-glucuronide, periplasmatic
   3-hydroxy S-ibuprofen-glucuronide [periplasm] + H+ [periplasm] => 3-hydroxy S-ibuprofen-glucuronide [cytosol] + H+ [cytosol]

46. beta-glucuronidase reaction product export,3-hydroxy S-ibuprofen, periplasmatic
   3-hydroxy S-ibuprofen [cytosol] => 3-hydroxy S-ibuprofen [periplasm]

47. 3-hydroxy S-ibuprofen diffusion extracellular to periplasm
   3-hydroxy S-ibuprofen [extracellular space] <=> 3-hydroxy S-ibuprofen [periplasm]

48. beta-glucuronidase reaction product export 3-methoxy-acetaminophen, periplasmatic
   3-methoxy-acetaminophen [cytosol] => 3-methoxy-acetaminophen [periplasm]

49. 3-methoxy-acetaminophen diffusion extracellular to periplasm
   3-methoxy-acetaminophen [extracellular space] <=> 3-methoxy-acetaminophen [periplasm]

50. 3-Hydroxy Carbamazepine Glucuronide diffusion extracellular to periplasm
   3-Hydroxy Carbamazepine Glucuronide [extracellular space] <=> 3-Hydroxy Carbamazepine Glucuronide [periplasm]

51. Glucuronate transport in via proton symport 3-Hydroxy Carbamazepine Glucuronide, periplasmatic
   3-Hydroxy Carbamazepine Glucuronide [periplasm] + H+ [periplasm] => 3-Hydroxy Carbamazepine Glucuronide [cytosol] + H+ [cytosol]

52. beta-glucuronidase reaction product export 3-Hydroxycarbamazepine, periplasmatic
   3-Hydroxycarbamazepine [cytosol] => 3-Hydroxycarbamazepine [periplasm]

53. 3-Hydroxycarbamazepine diffusion extracellular to periplasm
   3-Hydroxycarbamazepine [extracellular space] <=> 3-Hydroxycarbamazepine [periplasm]

54. 3-Hydroxydesloratadine Glucuronide diffusion extracellular to periplasm
   3-Hydroxydesloratadine Glucuronide [extracellular space] <=> 3-Hydroxydesloratadine Glucuronide [periplasm]

55. Glucuronate transport in via proton symport 3-Hydroxydesloratadine Glucuronide, periplasmatic
   3-Hydroxydesloratadine Glucuronide [periplasm] + H+ [periplasm] => 3-Hydroxydesloratadine Glucuronide [cytosol] + H+ [cytosol]

56. beta-glucuronidase reaction product export 3-Hydroxydesloratadine, periplasmatic
   3-Hydroxydesloratadine [cytosol] => 3-Hydroxydesloratadine [periplasm]

57. 3-Hydroxydesloratadine diffusion extracellular to periplasm
   3-Hydroxydesloratadine [extracellular space] <=> 3-Hydroxydesloratadine [periplasm]

58. 3-Hydroxy N-Desethylamiodarone Glucuronide (3-Hydroxy_MDEA_Glc) (M15) diffusion extracellular to periplasm
   3-Hydroxy N-Desethylamiodarone Glucuronide (3-Hydroxy_MDEA_Glc) (M15) [extracellular space] <=> 3-Hydroxy N-Desethylamiodarone Glucuronide (3-Hydroxy_MDEA_Glc) (M15) [periplasm]

59. Glucuronate transport in via proton symport 3-Hydroxy N-Desethylamiodarone Glucuronide (3-Hydroxy_MDEA_Glc) (M15), periplasmatic
   3-Hydroxy N-Desethylamiodarone Glucuronide (3-Hydroxy_MDEA_Glc) (M15) [periplasm] + H+ [periplasm] => 3-Hydroxy N-Desethylamiodarone Glucuronide (3-Hydroxy_MDEA_Glc) (M15) [cytosol] + H+ [cytosol]

60. beta-glucuronidase reaction product export 3-Hydroxy N-Desethylamiodarone (3-Hydroxy_MDEA) (M8), periplasmatic
   3-Hydroxy N-Desethylamiodarone (3-Hydroxy_MDEA) (M8) [cytosol] => 3-Hydroxy N-Desethylamiodarone (3-Hydroxy_MDEA) (M8) [periplasm]

61. 3-Hydroxy N-Desethylamiodarone (3-Hydroxy_MDEA) (M8) diffusion extracellular to periplasm
   3-Hydroxy N-Desethylamiodarone (3-Hydroxy_MDEA) (M8) [extracellular space] <=> 3-Hydroxy N-Desethylamiodarone (3-Hydroxy_MDEA) (M8) [periplasm]

62. 3-Hydroxymorphinan O-Glucuronide diffusion extracellular to periplasm
   3-Hydroxymorphinan O-Glucuronide [extracellular space] <=> 3-Hydroxymorphinan O-Glucuronide [periplasm]

63. Glucuronate transport in via proton symport 3-Hydroxymorphinan O-Glucuronide, periplasmatic
   3-Hydroxymorphinan O-Glucuronide [periplasm] + H+ [periplasm] => 3-Hydroxymorphinan O-Glucuronide [cytosol] + H+ [cytosol]

64. beta-glucuronidase reaction product export 3-Hydroxymorphinan, periplasmatic
   3-Hydroxymorphinan [cytosol] => 3-Hydroxymorphinan [periplasm]

65. 3-Hydroxymorphinan diffusion extracellular to periplasm
   3-Hydroxymorphinan [extracellular space] <=> 3-Hydroxymorphinan [periplasm]

66. 4-Aminobutanoate diffusion extracellular to periplasm
   4-Aminobutanoate [extracellular space] <=> 4-Aminobutanoate [periplasm]

67. 4-aminobutyrate reversible transport in via proton symport, irreversible, periplasmatic
   4-Aminobutanoate [periplasm] + H+ [periplasm] => 4-Aminobutanoate [cytosol] + H+ [cytosol]

68. 4-aminobutyrate/glutamate antiport, periplasmatic
   4-Aminobutanoate [cytosol] + L-glutamate [periplasm] <=> 4-Aminobutanoate [periplasm] + L-glutamate [cytosol]

69. 4-Aminobenzoate diffusion extracellular to periplasm
   4-Aminobenzoate [extracellular space] <=> 4-Aminobenzoate [periplasm]

70. 4-aminobenzoic acid transport via proton symport, periplasmatic
   4-Aminobenzoate [periplasm] + H+ [periplasm] => 4-Aminobenzoate [cytosol] + H+ [cytosol]

71. 4-Dehydroxytempol 1-O-Glucuronide diffusion extracellular to periplasm
   4-Dehydroxytempol 1-O-Glucuronide [extracellular space] <=> 4-Dehydroxytempol 1-O-Glucuronide [periplasm]

72. Glucuronate transport in via proton symport 4-Dehydroxytempol 1-O-Glucuronide, periplasmatic
   4-Dehydroxytempol 1-O-Glucuronide [periplasm] + H+ [periplasm] => 4-Dehydroxytempol 1-O-Glucuronide [cytosol] + H+ [cytosol]

73. beta-glucuronidase reaction product export 4-Dehydroxytempol, periplasmatic
   4-Dehydroxytempol [cytosol] => 4-Dehydroxytempol [periplasm]

74. 4-Dehydroxytempol diffusion extracellular to periplasm
   4-Dehydroxytempol [extracellular space] <=> 4-Dehydroxytempol [periplasm]

75. 4-OH-midazolam-glucuronide diffusion extracellular to periplasm
   4-OH-midazolam-glucuronide [extracellular space] <=> 4-OH-midazolam-glucuronide [periplasm]

76. Glucuronate transport in via proton symport 4-OH-midazolam-glucuronide, periplasmatic
   4-OH-midazolam-glucuronide [periplasm] + H+ [periplasm] => 4-OH-midazolam-glucuronide [cytosol] + H+ [cytosol]

77. beta-glucuronidase reaction product export 4-OH-midazolam, periplasmatic
   4-OH-midazolam [cytosol] => 4-OH-midazolam [periplasm]

78. 4-OH-midazolam diffusion extracellular to periplasm
   4-OH-midazolam [extracellular space] <=> 4-OH-midazolam [periplasm]

79. 4-Hydroxydiclofenac Glucuronide diffusion extracellular to periplasm
   4-Hydroxydiclofenac Glucuronide [extracellular space] <=> 4-Hydroxydiclofenac Glucuronide [periplasm]

80. Glucuronate transport in via proton symport 4-Hydroxydiclofenac Glucuronide, periplasmatic
   4-Hydroxydiclofenac Glucuronide [periplasm] + H+ [periplasm] => 4-Hydroxydiclofenac Glucuronide [cytosol] + H+ [cytosol]

81. beta-glucuronidase reaction product export 4-Hydroxydiclofenac, periplasmatic
   4-Hydroxydiclofenac [cytosol] => 4-Hydroxydiclofenac [periplasm]

82. 4-Hydroxydiclofenac diffusion extracellular to periplasm
   4-Hydroxydiclofenac [extracellular space] <=> 4-Hydroxydiclofenac [periplasm]

83. 4-Hydroxybenzyl Ketoprofen Glucuronide diffusion extracellular to periplasm
   4-Hydroxybenzyl Ketoprofen Glucuronide [extracellular space] <=> 4-Hydroxybenzyl Ketoprofen Glucuronide [periplasm]

84. Glucuronate transport in via proton symport 4-Hydroxybenzyl Ketoprofen Glucuronide, periplasmatic
   4-Hydroxybenzyl Ketoprofen Glucuronide [periplasm] + H+ [periplasm] => 4-Hydroxybenzyl Ketoprofen Glucuronide [cytosol] + H+ [cytosol]

85. beta-glucuronidase reaction product export 4-Hydroxybenzyl Ketoprofen, periplasmatic
   4-Hydroxybenzyl Ketoprofen [cytosol] => 4-Hydroxybenzyl Ketoprofen [periplasm]

86. 4-Hydroxybenzyl Ketoprofen diffusion extracellular to periplasm
   4-Hydroxybenzyl Ketoprofen [extracellular space] <=> 4-Hydroxybenzyl Ketoprofen [periplasm]

87. 4-Hydroxy Levamisole Glucuronide diffusion extracellular to periplasm
   4-Hydroxy Levamisole Glucuronide [extracellular space] <=> 4-Hydroxy Levamisole Glucuronide [periplasm]

88. Glucuronate transport in via proton symport 4-Hydroxy Levamisole Glucuronide, periplasmatic
   4-Hydroxy Levamisole Glucuronide [periplasm] + H+ [periplasm] => 4-Hydroxy Levamisole Glucuronide [cytosol] + H+ [cytosol]

89. beta-glucuronidase reaction product export 4-Hydroxy Levamisole (M1), periplasmatic
   4-Hydroxy Levamisole (M1) [cytosol] => 4-Hydroxy Levamisole (M1) [periplasm]

90. 4-Hydroxy Levamisole (M1) diffusion extracellular to periplasm
   4-Hydroxy Levamisole (M1) [extracellular space] <=> 4-Hydroxy Levamisole (M1) [periplasm]

91. 4-Hydroxymethamphetamine Glucuronide diffusion extracellular to periplasm
   4-Hydroxymethamphetamine Glucuronide [extracellular space] <=> 4-Hydroxymethamphetamine Glucuronide [periplasm]

92. Glucuronate transport in via proton symport 4-Hydroxymethamphetamine Glucuronide, periplasmatic
   4-Hydroxymethamphetamine Glucuronide [periplasm] + H+ [periplasm] => 4-Hydroxymethamphetamine Glucuronide [cytosol] + H+ [cytosol]

93. beta-glucuronidase reaction product export 4-Hydroxymethamphetamine, periplasmatic
   4-Hydroxymethamphetamine [cytosol] => 4-Hydroxymethamphetamine [periplasm]

94. 4-Hydroxymethamphetamine diffusion extracellular to periplasm
   4-Hydroxymethamphetamine [extracellular space] <=> 4-Hydroxymethamphetamine [periplasm]

95. 4-Hydroxypropranolol Glucuronide diffusion extracellular to periplasm
   4-Hydroxypropranolol Glucuronide [extracellular space] <=> 4-Hydroxypropranolol Glucuronide [periplasm]

96. Glucuronate transport in via proton symport 4-Hydroxypropranolol Glucuronide, periplasmatic
   4-Hydroxypropranolol Glucuronide [periplasm] + H+ [periplasm] => 4-Hydroxypropranolol Glucuronide [cytosol] + H+ [cytosol]

97. beta-glucuronidase reaction product export 4-Hydroxypropanolol, periplasmatic
   4-Hydroxypropanolol [cytosol] => 4-Hydroxypropanolol [periplasm]

98. 4-Hydroxypropanolol diffusion extracellular to periplasm
   4-Hydroxypropanolol [extracellular space] <=> 4-Hydroxypropanolol [periplasm]

99. 4-Hydroxy Triazolam Glucuronide diffusion extracellular to periplasm
   4-Hydroxy Triazolam Glucuronide [extracellular space] <=> 4-Hydroxy Triazolam Glucuronide [periplasm]

100. Glucuronate transport in via proton symport 4-Hydroxy Triazolam Glucuronide, periplasmatic
   4-Hydroxy Triazolam Glucuronide [periplasm] + H+ [periplasm] => 4-Hydroxy Triazolam Glucuronide [cytosol] + H+ [cytosol]

101. beta-glucuronidase reaction product export 4-Hydroxytriazolam, periplasmatic
   4-Hydroxytriazolam [cytosol] => 4-Hydroxytriazolam [periplasm]

102. 4-Hydroxytriazolam diffusion extracellular to periplasm
   4-Hydroxytriazolam [extracellular space] <=> 4-Hydroxytriazolam [periplasm]

103. 4-Hydroxyvoriconazole Glucuronide diffusion extracellular to periplasm
   4-Hydroxyvoriconazole Glucuronide [extracellular space] <=> 4-Hydroxyvoriconazole Glucuronide [periplasm]

104. Glucuronate transport in via proton symport 4-Hydroxyvoriconazole Glucuronide, periplasmatic
   4-Hydroxyvoriconazole Glucuronide [periplasm] + H+ [periplasm] => 4-Hydroxyvoriconazole Glucuronide [cytosol] + H+ [cytosol]

105. beta-glucuronidase reaction product export 4-Hydroxyvoriconazole, periplasmatic
   4-Hydroxyvoriconazole [cytosol] => 4-Hydroxyvoriconazole [periplasm]

106. 4-Hydroxyvoriconazole diffusion extracellular to periplasm
   4-Hydroxyvoriconazole [extracellular space] <=> 4-Hydroxyvoriconazole [periplasm]

107. 5-aminosalicylic acid (Mesalamine) diffusion extracellular to periplasm
   5-Aminosalicylic Acid (Mesalamine) [extracellular space] <=> 5-Aminosalicylic Acid (Mesalamine) [periplasm]

108. 5-aminosalicylic acid permease, periplasmatic
   5-Aminosalicylic Acid (Mesalamine) [periplasm] <=> 5-Aminosalicylic Acid (Mesalamine) [cytosol]

109. 5-Fluorouracil diffusion extracellular to periplasm
   5-Fluorouracil [extracellular space] <=> 5-Fluorouracil [periplasm]

110. 5-Fluorouracil transport via Faciliated Diffusion, periplasmatic
   5-Fluorouracil [periplasm] <=> 5-Fluorouracil [cytosol]

111. 5-Methyltetrahydrofolate diffusion extracellular to periplasm
   5-Methyltetrahydrofolate [extracellular space] <=> 5-Methyltetrahydrofolate [periplasm]

112. 5-hydroxy-fluvastatin-glucuronide diffusion extracellular to periplasm
   5-hydroxy-fluvastatin-glucuronide [extracellular space] <=> 5-hydroxy-fluvastatin-glucuronide [periplasm]

113. Glucuronate transport in via proton symport 5-hydroxy-fluvastatin-glucuronide, periplasmatic
   5-hydroxy-fluvastatin-glucuronide [periplasm] + H+ [periplasm] => 5-hydroxy-fluvastatin-glucuronide [cytosol] + H+ [cytosol]

114. beta-glucuronidase reaction product export 5-hydroxy-fluvastatin, periplasmatic
   5-hydroxy-fluvastatin [cytosol] => 5-hydroxy-fluvastatin [periplasm]

115. 5-hydroxy-fluvastatin diffusion extracellular to periplasm
   5-hydroxy-fluvastatin [extracellular space] <=> 5-hydroxy-fluvastatin [periplasm]

116. 5-Hydroxy-Sulfapyridine-O-Glucuronide diffusion extracellular to periplasm
   5-Hydroxy-Sulfapyridine-O-Glucuronide [extracellular space] <=> 5-Hydroxy-Sulfapyridine-O-Glucuronide [periplasm]

117. Glucuronate transport in via proton symport 5-Hydroxy-Sulfapyridine-O-Glucuronide, periplasmatic
   5-Hydroxy-Sulfapyridine-O-Glucuronide [periplasm] + H+ [periplasm] => 5-Hydroxy-Sulfapyridine-O-Glucuronide [cytosol] + H+ [cytosol]

118. beta-glucuronidase reaction product export 5-Hydroxy-Sulfapyridine, periplasmatic
   5-Hydroxy-Sulfapyridine [cytosol] => 5-Hydroxy-Sulfapyridine [periplasm]

119. 5-Hydroxy-Sulfapyridine diffusion extracellular to periplasm
   5-Hydroxy-Sulfapyridine [extracellular space] <=> 5-Hydroxy-Sulfapyridine [periplasm]

120. 6-beta-OH-gliclazide-glucuronide diffusion extracellular to periplasm
   6-beta-OH-gliclazide-glucuronide [extracellular space] <=> 6-beta-OH-gliclazide-glucuronide [periplasm]

121. Glucuronate transport in via proton symport 6-beta-OH-gliclazide-glucuronide, periplasmatic
   6-beta-OH-gliclazide-glucuronide [periplasm] + H+ [periplasm] => 6-beta-OH-gliclazide-glucuronide [cytosol] + H+ [cytosol]

122. beta-glucuronidase reaction product export 6-beta-OH-gliclazide, periplasmatic
   6-beta-OH-gliclazide [cytosol] => 6-beta-OH-gliclazide [periplasm]

123. 6-beta-OH-gliclazide diffusion extracellular to periplasm
   6-beta-OH-gliclazide [extracellular space] <=> 6-beta-OH-gliclazide [periplasm]

124. 6-hydroxy-fluvastatin-glucuronide diffusion extracellular to periplasm
   6-hydroxy-fluvastatin-glucuronide [extracellular space] <=> 6-hydroxy-fluvastatin-glucuronide [periplasm]

125. Glucuronate transport in via proton symport 6-hydroxy-fluvastatin-glucuronide, periplasmatic
   6-hydroxy-fluvastatin-glucuronide [periplasm] + H+ [periplasm] => 6-hydroxy-fluvastatin-glucuronide [cytosol] + H+ [cytosol]

126. beta-glucuronidase reaction product export 6-hydroxy-fluvastatin, periplasmatic
   6-hydroxy-fluvastatin [cytosol] => 6-hydroxy-fluvastatin [periplasm]

127. 6-hydroxy-fluvastatin diffusion extracellular to periplasm
   6-hydroxy-fluvastatin [extracellular space] <=> 6-hydroxy-fluvastatin [periplasm]

128. 7-Aminoclonazepam diffusion extracellular to periplasm
   7-Aminoclonazepam [extracellular space] <=> 7-Aminoclonazepam [periplasm]

129. 7-beta-OH-gliclazide-glucuronide diffusion extracellular to periplasm
   7-beta-OH-gliclazide-glucuronide [extracellular space] <=> 7-beta-OH-gliclazide-glucuronide [periplasm]

130. Glucuronate transport in via proton symport (in),7-beta-OH-gliclazide-glucuronide, periplasmatic
   7-beta-OH-gliclazide-glucuronide [periplasm] + H+ [periplasm] => 7-beta-OH-gliclazide-glucuronide [cytosol] + H+ [cytosol]

131. beta-glucuronidase reaction product export,7-beta-OH-gliclazide, periplasmatic
   7-beta-OH-gliclazide [cytosol] => 7-beta-OH-gliclazide [periplasm]

132. 7-beta-OH-gliclazide diffusion extracellular to periplasm
   7-beta-OH-gliclazide [extracellular space] <=> 7-beta-OH-gliclazide [periplasm]

133. 7-Dehydrochenodeoxycholate diffusion extracellular to periplasm
   7-Dehydrochenodeoxycholate [extracellular space] <=> 7-Dehydrochenodeoxycholate [periplasm]

134. 3alpha,12alpha-Dihydroxy-7-oxo-5beta-cholanate diffusion extracellular to periplasm
   3alpha,12alpha-Dihydroxy-7-oxo-5beta-cholanate [extracellular space] <=> 3alpha,12alpha-Dihydroxy-7-oxo-5beta-cholanate [periplasm]

135. Bile acid transport, 7-Dehydrocholate, periplasmatic
   3alpha,12alpha-Dihydroxy-7-oxo-5beta-cholanate [periplasm] + H+ [periplasm] <=> 3alpha,12alpha-Dihydroxy-7-oxo-5beta-cholanate [cytosol] + H+ [cytosol]

136. 7-hydroxy-Efavirenz Glucuronide diffusion extracellular to periplasm
   7-hydroxy-Efavirenz Glucuronide [extracellular space] <=> 7-hydroxy-Efavirenz Glucuronide [periplasm]

137. Glucuronate transport in via proton symport 7-hydroxy-Efavirenz Glucuronide, periplasmatic
   7-hydroxy-Efavirenz Glucuronide [periplasm] + H+ [periplasm] => 7-hydroxy-Efavirenz Glucuronide [cytosol] + H+ [cytosol]

138. beta-glucuronidase reaction product export 7-hydroxy-Efavirenz, periplasmatic
   7-hydroxy-Efavirenz [cytosol] => 7-hydroxy-Efavirenz [periplasm]

139. 7-hydroxy-Efavirenz diffusion extracellular to periplasm
   7-hydroxy-Efavirenz [extracellular space] <=> 7-hydroxy-Efavirenz [periplasm]

140. 8,14-Dihydroxyefavirenz Glucuronide diffusion extracellular to periplasm
   8,14-Dihydroxyefavirenz Glucuronide [extracellular space] <=> 8,14-Dihydroxyefavirenz Glucuronide [periplasm]

141. Glucuronate transport in via proton symport 8 14-Dihydroxyefavirenz Glucuronide, periplasmatic
   8,14-Dihydroxyefavirenz Glucuronide [periplasm] + H+ [periplasm] => 8,14-Dihydroxyefavirenz Glucuronide [cytosol] + H+ [cytosol]

142. beta-glucuronidase reaction product export 8 14-Dihydroxyefavirenz, periplasmatic
   8,14-Dihydroxyefavirenz [cytosol] => 8,14-Dihydroxyefavirenz [periplasm]

143. 8,14-Dihydroxyefavirenz diffusion extracellular to periplasm
   8,14-Dihydroxyefavirenz [extracellular space] <=> 8,14-Dihydroxyefavirenz [periplasm]

144. 8-hydroxy-Efavirenz Glucuronide diffusion extracellular to periplasm
   8-hydroxy-Efavirenz Glucuronide [extracellular space] <=> 8-hydroxy-Efavirenz Glucuronide [periplasm]

145. Glucuronate transport in via proton symport 8-hydroxy-Efavirenz Glucuronide, periplasmatic
   8-hydroxy-Efavirenz Glucuronide [periplasm] + H+ [periplasm] => 8-hydroxy-Efavirenz Glucuronide [cytosol] + H+ [cytosol]

146. beta-glucuronidase reaction product export 8-hydroxy-Efavirenz, periplasmatic
   8-hydroxy-Efavirenz [cytosol] => 8-hydroxy-Efavirenz [periplasm]

147. 8-hydroxy-Efavirenz diffusion extracellular to periplasm
   8-hydroxy-Efavirenz [extracellular space] <=> 8-hydroxy-Efavirenz [periplasm]

148. N-Acetyl-5-Aminosalicylic Acid permease, periplasmatic
   N-Acetyl-5-Aminosalicylic Acid [cytosol] <=> N-Acetyl-5-Aminosalicylic Acid [periplasm]

149. N-Acetyl-5-Aminosalicylic Acid diffusion extracellular to periplasm
   N-Acetyl-5-Aminosalicylic Acid [extracellular space] <=> N-Acetyl-5-Aminosalicylic Acid [periplasm]

150. acetaldehyde diffusion extracellular to periplasm
   Acetaldehyde [extracellular space] <=> Acetaldehyde [periplasm]

151. Acetaldehyde Reversible Transport, periplasmatic
   Acetaldehyde [periplasm] <=> Acetaldehyde [cytosol]

152. N-acetyl-D-glucosamine diffusion extracellular to periplasm
   N-acetyl-D-glucosamine [extracellular space] <=> N-acetyl-D-glucosamine [periplasm]

153. N-Acetyl-D-glucosamine transport via PEP:Pyr PTS, periplasmatic
   N-acetyl-D-glucosamine [periplasm] + Phosphoenolpyruvate [cytosol] => N-acetyl-D-glucosamine 6-phosphate(2-) [cytosol] + Pyruvate [cytosol]

154. N-Acetylisoniazid permease, periplasmatic
   N-Acetylisoniazid [cytosol] <=> N-Acetylisoniazid [periplasm]

155. N-Acetylisoniazid diffusion extracellular to periplasm
   N-Acetylisoniazid [extracellular space] <=> N-Acetylisoniazid [periplasm]

156. Acetaminophen glucuronide diffusion extracellular to periplasm
   Acetaminophen glucuronide [extracellular space] <=> Acetaminophen glucuronide [periplasm]

157. Glucuronate transport in via proton symport Acetaminophen glucuronide, periplasmatic
   Acetaminophen glucuronide [periplasm] + H+ [periplasm] => Acetaminophen glucuronide [cytosol] + H+ [cytosol]

158. Acetaminophen Glucuronide diffusion extracellular to periplasm
   Acetaminophen Glucuronide [extracellular space] <=> Acetaminophen Glucuronide [periplasm]

159. Glucuronate transport in via proton symport Acetaminophen Glucuronide, periplasmatic
   Acetaminophen Glucuronide [periplasm] + H+ [periplasm] => Acetaminophen Glucuronide [cytosol] + H+ [cytosol]

160. beta-glucuronidase reaction product export Acetaminophen, periplasmatic
   acetaminophen/ paracetamol [cytosol] => acetaminophen/ paracetamol [periplasm]

161. acetaminophen/ paracetamol diffusion extracellular to periplasm
   acetaminophen/ paracetamol [extracellular space] <=> acetaminophen/ paracetamol [periplasm]

162. Acetyl 4-Aminobenzoylglycine Glucuronide diffusion extracellular to periplasm
   Acetyl 4-Aminobenzoylglycine Glucuronide [extracellular space] <=> Acetyl 4-Aminobenzoylglycine Glucuronide [periplasm]

163. Glucuronate transport in via proton symport Acetyl 4-Aminobenzoylglycine Glucuronide, periplasmatic
   Acetyl 4-Aminobenzoylglycine Glucuronide [periplasm] + H+ [periplasm] => Acetyl 4-Aminobenzoylglycine Glucuronide [cytosol] + H+ [cytosol]

164. beta-glucuronidase reaction product export Acetyl 4-Aminobenzoylglycine, periplasmatic
   Acetyl 4-Aminobenzoylglycine [cytosol] => Acetyl 4-Aminobenzoylglycine [periplasm]

165. Acetyl 4-Aminobenzoylglycine diffusion extracellular to periplasm
   Acetyl 4-Aminobenzoylglycine [extracellular space] <=> Acetyl 4-Aminobenzoylglycine [periplasm]

166. acetate diffusion extracellular to periplasm
   Acetate [extracellular space] <=> Acetate [periplasm]

167. acetate transporter, periplasmatic
   Acetate [periplasm] <=> Acetate [cytosol]

168. Adenosine diffusion extracellular to periplasm
   Adenosine [extracellular space] <=> Adenosine [periplasm]

169. Adenosine Transport Cnt3, periplasmatic
   Adenosine [periplasm] + H+ [periplasm] <=> Adenosine [cytosol] + H+ [cytosol]

170. Adenosylcobalamin diffusion extracellular to periplasm
   Adenosylcobalamin [extracellular space] <=> Adenosylcobalamin [periplasm]

171. Adenosylcobalamin transport via ABC system, periplasmatic
   Adenosylcobalamin [periplasm] + ATP [cytosol] + H2O [cytosol] => Adenosylcobalamin [cytosol] + ADP [cytosol] + H+ [cytosol] + phosphate [cytosol]

172. Release of B12 by SIMPle Diffusion, periplasmatic
   Adenosylcobalamin [cytosol] => Adenosylcobalamin [periplasm]

173. 2-Oxoglutarate diffusion extracellular to periplasm
   2-Oxoglutarate [extracellular space] <=> 2-Oxoglutarate [periplasm]

174. 2-oxoglutarate reversible transport via symport, periplasmatic
   2-Oxoglutarate [periplasm] + H+ [periplasm] <=> 2-Oxoglutarate [cytosol] + H+ [cytosol]

175. L-alanyl-L-aspartate diffusion extracellular to periplasm
   L-alanyl-L-aspartate [extracellular space] <=> L-alanyl-L-aspartate [periplasm]

176. L-alanyl-L-aspartate transport via ABC system, periplasmatic
   L-alanyl-L-aspartate [periplasm] + ATP [cytosol] + H2O [cytosol] => ADP [cytosol] + L-alanyl-L-aspartate [cytosol] + H+ [cytosol] + phosphate [cytosol]

177. L-alanyl-L-glutamine diffusion extracellular to periplasm
   L-alanyl-L-glutamine [extracellular space] <=> L-alanyl-L-glutamine [periplasm]

178. L-alanyl-L-glutamine transport via ABC system, periplasmatic
   L-alanyl-L-glutamine [periplasm] + ATP [cytosol] + H2O [cytosol] => ADP [cytosol] + L-alanyl-L-glutamine [cytosol] + H+ [cytosol] + phosphate [cytosol]

179. L-alanyl-L-glutamate diffusion extracellular to periplasm
   L-alanyl-L-glutamate [extracellular space] <=> L-alanyl-L-glutamate [periplasm]

180. L-alanyl-L-glutamate transport via ABC system, periplasmatic
   L-alanyl-L-glutamate [periplasm] + ATP [cytosol] + H2O [cytosol] => ADP [cytosol] + L-alanyl-L-glutamate [cytosol] + H+ [cytosol] + phosphate [cytosol]

181. L-alanylglycine diffusion extracellular to periplasm
   L-alanylglycine [extracellular space] <=> L-alanylglycine [periplasm]

182. L-alanylglycine transport via ABC system, periplasmatic
   L-alanylglycine [periplasm] + ATP [cytosol] + H2O [cytosol] => ADP [cytosol] + L-alanylglycine [cytosol] + H+ [cytosol] + phosphate [cytosol]

183. L-alanyl-L-histidine diffusion extracellular to periplasm
   L-alanyl-L-histidine [extracellular space] <=> L-alanyl-L-histidine [periplasm]

184. L-alanyl-L-histidine transport via ABC system, periplasmatic
   L-alanyl-L-histidine [periplasm] + ATP [cytosol] + H2O [cytosol] => ADP [cytosol] + L-alanyl-L-histidine [cytosol] + H+ [cytosol] + phosphate [cytosol]

185. L-alanyl-L-leucine diffusion extracellular to periplasm
   L-alanyl-L-leucine [extracellular space] <=> L-alanyl-L-leucine [periplasm]

186. L-alanyl-L-leucine transport via ABC system, periplasmatic
   L-alanyl-L-leucine [periplasm] + ATP [cytosol] + H2O [cytosol] => ADP [cytosol] + L-alanyl-L-leucine [cytosol] + H+ [cytosol] + phosphate [cytosol]

187. L-alanyl-L-threonine diffusion extracellular to periplasm
   L-alanyl-L-threonine [extracellular space] <=> L-alanyl-L-threonine [periplasm]

188. L-alanyl-L-threonine transport via ABC system, periplasmatic
   L-alanyl-L-threonine [periplasm] + ATP [cytosol] + H2O [cytosol] => ADP [cytosol] + L-alanyl-L-threonine [cytosol] + H+ [cytosol] + phosphate [cytosol]

189. D-alanine diffusion extracellular to periplasm
   D-alanine [extracellular space] <=> D-alanine [periplasm]

190. D-Alanine Transport via Proton Symport, periplasmatic
   D-alanine [periplasm] + H+ [periplasm] <=> D-alanine [cytosol] + H+ [cytosol]

191. L-alanine diffusion extracellular to periplasm
   L-alanine [extracellular space] <=> L-alanine [periplasm]

192. Transport of Alanine via Pat4, periplasmatic
   L-alanine [periplasm] <=> L-alanine [cytosol]

193. L-alanine transport in via proton symport, periplasmatic
   L-alanine [periplasm] + H+ [periplasm] => L-alanine [cytosol] + H+ [cytosol]

194. Allantoin diffusion extracellular to periplasm
   Allantoin [extracellular space] <=> Allantoin [periplasm]

195. Allatoin transport in via proton symport, periplasmatic
   Allantoin [periplasm] + H+ [periplasm] <=> Allantoin [cytosol] + H+ [cytosol]

196. 4-Hydroxyalprazolam Glucuronide diffusion extracellular to periplasm
   4-Hydroxyalprazolam Glucuronide [extracellular space] <=> 4-Hydroxyalprazolam Glucuronide [periplasm]

197. Glucuronate transport in via proton symport 4-Hydroxyalprazolam Glucuronide, periplasmatic
   4-Hydroxyalprazolam Glucuronide [periplasm] + H+ [periplasm] => 4-Hydroxyalprazolam Glucuronide [cytosol] + H+ [cytosol]

198. beta-glucuronidase reaction product export 4-Hydroxyalprazolam, periplasmatic
   4-Hydroxyalprazolam [cytosol] => 4-Hydroxyalprazolam [periplasm]

199. 4-Hydroxyalprazolam diffusion extracellular to periplasm
   4-Hydroxyalprazolam [extracellular space] <=> 4-Hydroxyalprazolam [periplasm]

200. Alpha-Hydroxyalprazolam Glucuronide diffusion extracellular to periplasm
   Alpha-Hydroxyalprazolam Glucuronide [extracellular space] <=> Alpha-Hydroxyalprazolam Glucuronide [periplasm]

201. Glucuronate transport in via proton symport Alpha-Hydroxyalprazolam Glucuronide, periplasmatic
   Alpha-Hydroxyalprazolam Glucuronide [periplasm] + H+ [periplasm] => Alpha-Hydroxyalprazolam Glucuronide [cytosol] + H+ [cytosol]

202. beta-glucuronidase reaction product export Alpha-Hydroxyalprazolam, periplasmatic
   Alpha-Hydroxyalprazolam [cytosol] => Alpha-Hydroxyalprazolam [periplasm]

203. Alpha-Hydroxyalprazolam diffusion extracellular to periplasm
   Alpha-Hydroxyalprazolam [extracellular space] <=> Alpha-Hydroxyalprazolam [periplasm]

204. Desmethylalfentanil Glucuronide (AM14 Glucuronide) diffusion extracellular to periplasm
   Desmethylalfentanil Glucuronide (AM14 Glucuronide) [extracellular space] <=> Desmethylalfentanil Glucuronide (AM14 Glucuronide) [periplasm]

205. Glucuronate transport in via proton symport Desmethylalfentanil Glucuronide (AM14 Glucuronide), periplasmatic
   Desmethylalfentanil Glucuronide (AM14 Glucuronide) [periplasm] + H+ [periplasm] => Desmethylalfentanil Glucuronide (AM14 Glucuronide) [cytosol] + H+ [cytosol]

206. beta-glucuronidase reaction product export Desmethylalfentanil (AM14), periplasmatic
   Desmethylalfentanil (AM14) [cytosol] => Desmethylalfentanil (AM14) [periplasm]

207. Desmethylalfentanil (AM14) diffusion extracellular to periplasm
   Desmethylalfentanil (AM14) [extracellular space] <=> Desmethylalfentanil (AM14) [periplasm]

208. beta-glucuronidase reaction product export AM1c (cyclosporine), periplasmatic
   AM1c (cyclosporine) [cytosol] => AM1c (cyclosporine) [periplasm]

209. AM1c (cyclosporine) diffusion extracellular to periplasm
   AM1c (cyclosporine) [extracellular space] <=> AM1c (cyclosporine) [periplasm]

210. AM1c-glucuronide (cyclosporine) diffusion extracellular to periplasm
   AM1c-glucuronide (cyclosporine) [extracellular space] <=> AM1c-glucuronide (cyclosporine) [periplasm]

211. Glucuronate transport in via proton symport AM1c-glucuronide (cyclosporine), periplasmatic
   AM1c-glucuronide (cyclosporine) [periplasm] + H+ [periplasm] => AM1c-glucuronide (cyclosporine) [cytosol] + H+ [cytosol]

212. N-(4-Hydroxyphenyl)Propanamide Glucuronide (AM5 Glucuronide) diffusion extracellular to periplasm
   N-(4-Hydroxyphenyl)Propanamide Glucuronide (AM5 Glucuronide) [extracellular space] <=> N-(4-Hydroxyphenyl)Propanamide Glucuronide (AM5 Glucuronide) [periplasm]

Subsystem: Transport, periplasmatic